One subsystem of 2702.513 (emmamglass/bacterialvaginosis_interactions), a genome-scale metabolic model of Gardnerella vaginalis: 6 reactions and 5 genes.
The model file names no subsystems; reactions are grouped by the subsystem or pathway that their identifiers have in BiGG, VMH, KEGG or MetaCyc, so a group may be only a fragment of its pathway.
The model names genes by KEGG entries, such as emt:CPZ25_004365. These are probably homologs, not this organism's own genes.

- L-Serine + Tetrahydrofolate ⇌ Glycine + H2O + 5-10-Methylenetetrahydrofolate in the cytosol. 5,10-Methylenetetrahydrofolate:glycine hydroxymethyltransferase (EC 2.1.2.1), encoded by emt:CPZ25_004365.
- Creatine + H2O → Urea + Sarcosine in the cytosol. Creatine amidinohydrolase (EC 3.5.3.3), encoded by bph:Bphy_6284.
- O-Phospho-L-homoserine + H2O → L-Threonine + Phosphate in the cytosol. O-Phospho-L-homoserine phospho-lyase (adding water) (EC 4.2.3.1, 4.2.99.2), encoded by gva:HMPREF0424_1019.
- 4-Phospho-L-aspartate + NADPH + H+ ⇌ L-Aspartate4-semialdehyde + NADP + Phosphate in the cytosol. Aspartate-Semialdehyde Dehydrogenase (EC 1.2.1.11), encoded by kci:CKCE_0405.
- L-Serine → NH3 + Pyruvate in the cytosol. L-Serine Ammonia-Lyase (EC 4.2.1.13, 4.3.1.17, 4.3.1.19), encoded by gva:HMPREF0424_0569.
- H2O + (2R)-2-azaniumyl-4-{[(2R)-2-azaniumyl-2-carboxylatoethyl]sulfanyl}butanoate → NH3 + L-Cysteine + 2-Oxobutyrate in the cytosol. CYSTAGLY-RXN, no gene assigned.

Genes: emt:CPZ25_004365, bph:Bphy_6284, gva:HMPREF0424_1019, kci:CKCE_0405, gva:HMPREF0424_0569

Subsystem: Glycine, serine and threonine metabolism